One subsystem of Path2Models BMID000000141775, a genome-scale metabolic model of Bifidobacterium longum subsp. longum (strain JDM301): 3 reactions and 2 genes.
The model assigns no subsystems; reactions are grouped by the KEGG pathway of their KEGG reaction, so a group may be only a fragment of its pathway. Arrows are two-way because the pipeline did not curate directions.

- 1-phenanthrol + CH3-R ⇌ L-argininium(1+) + 1-methoxyphenanthrene in the intracellular. R05657 (EC 2.1.1.-), encoded by BLJ_0885 or BLJ_1206. KEGG R05657.
- CH3-R + 1-Hydroxy-6-methoxypyrene ⇌ 1,6-Dimethoxypyrene + L-argininium(1+) in the intracellular. R09180 (EC 2.1.1.-), encoded by BLJ_0885 or BLJ_1206. KEGG R09180.
- H(+) + S-adenosyl-L-homocysteine + 1-Methoxypyrene ⇌ S-adenosyl-L-methionine + 1-Hydroxypyrene in the intracellular. R09177 (EC 2.1.1.-), encoded by BLJ_0885 or BLJ_1206. KEGG R09177.

Genes: BLJ_0885, BLJ_1206

Subsystem: Polycyclic aromatic hydrocarbon degradation